EMBL GEMs Murdochiella massiliensis SIT12: Transport, Outer Membrane Porin
Organism: Murdochiella massiliensis SIT12
28 reactions.
The model file names no subsystems; reactions are grouped by the subsystem or pathway that their identifiers have in BiGG, VMH, KEGG or MetaCyc, so a group may be only a fragment of its pathway.

- 5-Dehydro-D-gluconate [extracellular space] <-> 5-Dehydro-D-gluconate [periplasm]. 5-Dehydro-D-gluconate transport via diffusion (extracellular to periplasm), no gene assigned.
- Adenine [extracellular space] <-> Adenine [periplasm]. Adenine transport via diffusion (extracellular to periplasm), no gene assigned.
- Agmatine [extracellular space] <-> Agmatine [periplasm]. Agmatine transport via diffusion (extracellular to periplasm), no gene assigned.
- L-Alanine [extracellular space] <-> L-Alanine [periplasm]. L-alanine transport via diffusion (extracellular to periplasm), no gene assigned.
- D-Allose [extracellular space] <-> D-Allose [periplasm]. Allose transport via diffusion (extracellular to periplasm), no gene assigned.
- L-Arginine [extracellular space] <-> L-Arginine [periplasm]. L-arginine transport via diffusion (extracellular to periplasm), no gene assigned.
- L-Aspartate [extracellular space] <-> L-Aspartate [periplasm]. L-aspartate transport via diffusion (extracellular to periplasm), no gene assigned.
- Cadmium [extracellular space] <-> Cadmium [periplasm]. Cadmium (Cd+2) transport via diffusion (extracellular to periplasm), no gene assigned.
- Chloride [extracellular space] <-> Chloride [periplasm]. Chloride (Cl-1) transport via diffusion (extracellular to periplasm), no gene assigned.
- Co2+ [extracellular space] <-> Co2+ [periplasm]. Cobalt (Co+2) transport via diffusion (extracellular to periplasm), no gene assigned.
- D Arabinose [extracellular space] <-> D Arabinose [periplasm]. D-arabinose transport via diffusion (extracellular to periplasm), no gene assigned.
- Fe3+ [extracellular space] <-> Fe3+ [periplasm]. Iron (III) transport via diffusion (extracellular to periplasm), no gene assigned.
- D-Galactose [extracellular space] <-> D-Galactose [periplasm]. D-galactose transport via diffusion (extracellular to periplasm), no gene assigned.
- D-Gluconate [extracellular space] <-> D-Gluconate [periplasm]. D-gluconate transport via diffusion (extracellular to periplasm), no gene assigned.
- D-Glucose [extracellular space] <-> D-Glucose [periplasm]. Glucose transport via diffusion (extracellular to periplasm), no gene assigned.
- L-Glutamate [extracellular space] <-> L-Glutamate [periplasm]. L-glutamate transport via diffusion (extracellular to periplasm), no gene assigned.
- Glycine [extracellular space] <-> Glycine [periplasm]. Glycine transport via diffusion (extracellular to periplasm), no gene assigned.
- H2O [extracellular space] <-> H2O [periplasm]. H2O transport via diffusion (extracellular to periplasm), spontaneous (no gene).
- L-Idonate [extracellular space] <-> L-Idonate [periplasm]. L-idonate transport via diffusion (extracellular to periplasm), no gene assigned.
- L-alanine-L-glutamate [extracellular space] <-> L-alanine-L-glutamate [periplasm]. L-alanyl-L-glutamate transport via diffusion (extracellular to periplasm), no gene assigned.
- Magnesium [extracellular space] <-> Magnesium [periplasm]. Magnesium (Mg+2) transport via diffusion (extracellular to periplasm), no gene assigned.
- Ammonium [extracellular space] <-> Ammonium [periplasm]. Ammonia transport via diffusion (extracellular to periplasm), spontaneous (no gene).
- Nitrite [extracellular space] <-> Nitrite [periplasm]. Nitrite transport via diffusion (extracellular to periplasm), no gene assigned.
- Ornithine [extracellular space] <-> Ornithine [periplasm]. Ornithine transport via diffusion (extracellular to periplasm), no gene assigned.
- (R)-Pantothenate [extracellular space] <-> (R)-Pantothenate [periplasm]. Pantothenate transport via diffusion (extracellular to periplasm), no gene assigned.
- D-Ribose [extracellular space] <-> D-Ribose [periplasm]. Ribose transport via diffusion (extracellular to periplasm), no gene assigned.
- L-Serine [extracellular space] <-> L-Serine [periplasm]. L-serine transport via diffusion (extracellular to periplasm), no gene assigned.
- Zinc [extracellular space] <-> Zinc [periplasm]. Zinc (Zn+2) transport via diffusion (extracellular to periplasm), no gene assigned.